E. coli iJR904 (bioasp/meneco-pp): genome-scale metabolic model of an organism or community that the file does not name
File 502.sbml in the GitHub repository bioasp/meneco-pp.

The model has 753 reactions, 904 metabolites and 0 genes. Metabolites by compartment: cytosol 618, boundary 143, extraorganism 143.
The model file names no subsystems; reactions are grouped by the subsystem or pathway that their identifiers have in BiGG, VMH, KEGG or MetaCyc, so a group may be only a fragment of its pathway.

Subsystems (reactions, genes):
- Alternate Carbon Metabolism: 92, 0
- Cofactor and Prosthetic Group Biosynthesis: 87, 0
- Exchange/demand reaction: 87, 0
- Nucleotide Salvage Pathway: 68, 0
- Transport: 65, 0
- Transport, extracellular: 55, 0
- Arginine and proline metabolism: 36, 0
- Cell Envelope Biosynthesis: 35, 0
- Oxidative Phosphorylation: 24, 0
- Membrane Lipid Metabolism: 18, 0
- Purine and Pyrimidine Biosynthesis: 17, 0
- Tyrosine, Tryptophan, and Phenylalanine Metabolism: 15, 0
- Lipopolysaccharide Biosynthesis / Recycling: 14, 0
- Glycolysis / Gluconeogenesis: 13, 0
- Citric Acid Cycle: 11, 0
- Valine, leucine, and isoleucine metabolism: 10, 0
- Reactions with no subsystem: 9, 0
- Cysteine Metabolism: 7, 0
- Alanine and Aspartate Metabolism: 7, 0
- Threonine and Lysine Metabolism: 7, 0
- Histidine metabolism: 7, 0
- Methionine Metabolism: 6, 0
- Pentose phosphate pathway: 6, 0
- Anaplerotic Reactions: 5, 0
- Glycine and Serine Metabolism: 5, 0
- Pyruvate metabolism: 4, 0
- Exchange and demand reactions: 4, 0
- Folate Metabolism: 4, 0
- Glycine, serine, alanine, and threonine metabolism: 3, 0
- Glutamate metabolism: 3, 0
- Methylglyoxal Metabolism: 3, 0
- ATP-driven transport: 2, 0
- Fatty Acid Metabolism: 2, 0
- Putative Transporters: 2, 0
- Glyoxylate Metabolism: 2, 0
- Alternate Carbon: 1, 0
- Purine catabolism: 1, 0
- Purine metabolism: 1, 0
- Glycine, serine and threonine metabolism: 1, 0
- Sulfite metabolism: 1, 0
- Secondary transporters: 1, 0
- Heme synthesis: 1, 0
- Glycerophospholipid metabolism: 1, 0
- Polyprenyl Metabolism: 1, 0
- Propanoate metabolism: 1, 0
- Oxidoreduction of electron transfer metabolites: 1, 0
- ORN transport: 1, 0
- Vitamin B6 metabolism: 1, 0
- Phenylalanine metabolism: 1, 0
- Peptidoglycan Metabolism: 1, 0
- ROS Detoxification: 1, 0
- SUCC transport: 1, 0
- Glyoxylate and dicarboxylate metabolism: 1, 0